Lactobacillus plantarum strain ATCC 8014 (Tjmoutinho/Lactobacillus): Peptidoglycan biosynthesis
Organism: Lactiplantibacillus plantarum
7 reactions and 5 genes.
The model file names no subsystems; reactions are grouped by the subsystem or pathway that their identifiers have in BiGG, VMH, KEGG or MetaCyc, so a group may be only a fragment of its pathway.

1. UDP-N-acetylmuramoyl-L-alanyl-D-glutamate:L-lysine gamma-ligase (ADP-forming), EC 6.3.2.7
   ATP + L-Lysine + UDP-N-acetylmuramoyl-L-alanyl-D-glutamate <=> ADP + Phosphate + H+ + UDP-N-acetylmuramoyl-L-alanyl-D-glutamyl-L-lysine  (cytosol)
   Genes: 1590_._602_._peg_._786

2. Undecaprenyl-diphosphate phosphohydrolase, EC 3.6.1.27
   H2O + Bactoprenyl diphosphate => Phosphate + 2 H+ + Undecaprenylphosphate  (cytosol)
   Genes: 1590_._602_._peg_._422

3. UDPMurAc(oyl-L-Ala-D-gamma-Glu-L-Lys-D-Ala-D-Ala):undecaprenyl-phosphate phospho-N-acetylmuramoyl-pentapeptide-transferase, EC 2.7.8.13
   Undecaprenylphosphate + UDPMurAc(oyl-L-Ala-D-gamma-Glu-L-Lys-D-Ala-D-Ala) <=> UMP + MurAc(oyl-L-Ala-D-gamma-Glu-L-Lys-D-Ala-D-Ala)-diphospho- undecaprenol  (cytosol)
   Genes: 1590_._602_._peg_._1709

4. UDP-N-acetylmuramoyl-L-alanyl-gamma-D-glutamyl-meso-2,6-diaminopimeloyl-D-alanyl-D-alanine:undecaprenyl-phosphate phospho-N-acetylmuramoyl-pentapeptide-transferase, EC 2.7.8.13
   Undecaprenylphosphate + UDP-N-acetylmuramoyl-L-alanyl-D-glutamyl-6-carboxy-L-lysyl-D-alanyl- D-alanine <=> UMP + Undecaprenyl-diphospho-N-acetylmuramoyl-L-alanyl-D-glutamyl-meso-2-6-diaminopimeloyl-D-alanyl-D-alanine  (cytosol)
   Genes: 1590_._602_._peg_._1709

5. UDP-N-acetyl-D-glucosamine:undecaprenyl-diphospho-N-acetylmuramoyl-L-alanyl-gamma-D-glutamyl-meso-2,6-diaminopimeloyl-D-alanyl-D-alanine 4-beta-N-acetylglucosaminlytransferase, EC 2.4.1.227
   UDP-N-acetylglucosamine + Undecaprenyl-diphospho-N-acetylmuramoyl-L-alanyl-D-glutamyl-meso-2-6-diaminopimeloyl-D-alanyl-D-alanine <=> UDP + Undecaprenyl-diphospho-N-acetylmuramoyl--N-acetylglucosamine-L-ala-D-glu-meso-2-6-diaminopimeloyl-D-ala-D-ala  (cytosol)
   Genes: 1590_._602_._peg_._1707

6. UDP-N-acetyl-D-glucosamine:N-acetyl-alpha-D-muramyl(oyl-L-Ala-gamma-D-Glu-L-Lys-D-Ala-D-Ala)-diphosphoundecaprenol 4-beta-N-acetylglucosaminlytransferase, EC 2.4.1.227
   UDP-N-acetylglucosamine + MurAc(oyl-L-Ala-D-gamma-Glu-L-Lys-D-Ala-D-Ala)-diphospho- undecaprenol <=> UDP + Undecaprenyl-diphospho-N-acetylmuramoyl-(N-acetylglucosamine)-L-alanyl-gamma-D-glutamyl-L-lysyl-D-alanyl-D-alanine  (cytosol)
   Genes: 1590_._602_._peg_._1707

7. Undecaprenyl-diphospho-N-acetylmuramoyl-(N-acetylglucosamine)-L-alanyl-gamma-D-glutamyl-L-lysyl-D-alanyl-D-alanine:ammonia ligase (ADP-forming), EC 6.3.5.-
   ATP + NH3 + Undecaprenyl-diphospho-N-acetylmuramoyl-(N-acetylglucosamine)-L-alanyl-gamma-D-glutamyl-L-lysyl-D-alanyl-D-alanine => ADP + Phosphate + H+ + Undecaprenyl-diphospho-N-acetylmuramoyl-(N-acetylglucosamine)-L-alanyl-D-isoglutaminyl-L-lysyl-D-alanyl-D-alanine  (cytosol)
   Genes: 1590_._602_._peg_._796

Genes: 1590_._602_._peg_._1707, 1590_._602_._peg_._1709, 1590_._602_._peg_._786, 1590_._602_._peg_._796, 1590_._602_._peg_._422